One subsystem of Chlamydomonas_reinhardtii_CC4414_GSMM (pramotec/GSMN_chlamy), a genome-scale metabolic model of Chlamydomonas reinhardtii: 14 reactions and 22 genes.

1. serine C-palmitoyltransferase, EC 2.3.1.50
   H+ + Palmitoyl-CoA (n-C16:0CoA) + L-Serine => 3-Dehydrosphinganine + CO2 + CoA  (cytosol)
   Genes: g10330.t1 and (g13552.t1 or g14693.t1)
   Note: Included by getModelFromHomology

2. 3-dehydrosphinganine reductase, EC 1.1.1.102
   3-Dehydrosphinganine + H+ + NADPH => NADP+ + Sphinganine  (cytosol)
   Genes: g13219.t1
   Note: Included by getModelFromHomology

3. sphinganine oxygen oxidoreductase (NADPH, 4-hydroxylating), EC 1.14.13.169
   H+ + NADPH + O2 + Sphinganine => H2O + NADP+ + Phytosphingosine  (cytosol)
   Genes: g12004.t1
   Note: Included by getModelFromHomology

4. sphinganine oxidoreductase, EC 1.3.99.-
   FAD + Sphinganine <=> FADH2 + Sphingosine  (cytosol)
   Genes: g14793.t1 or g7548.t1
   Note: Included by getModelFromHomology

5. Palmitoyl-CoA:sphingosine N-acyltransferase
   Palmitoyl-CoA (n-C16:0CoA) + Sphingosine => Ceramide + CoA + H+  (cytosol)
   Genes: g3165.t1 or g11977.t1 or g14635.t1 or g5565.t1 or g213.t1 or g3507.t1 or g6764.t1
   Note: Included by getModelFromHomology

6. Ceramide amidohydrolase
   Ceramide + H2O => Hexadecanoate (n-C16:0) + Sphingosine  (cytosol)
   Genes: g15220.t1 or g15326.t1
   Note: Included by getModelFromHomology

7. sphingosine kinase, EC 2.7.1.91
   ATP + Sphingosine => ADP + H+ + Sphingosine 1-phosphate  (cytosol)
   Genes: g7349.t1 or g10090.t1 or g8538.t1 or g2490.t1
   Note: Included by getModelFromHomology

8. sphingosine 1-phosphate aldolase
   Sphingosine 1-phosphate => Ethanolamine phosphate + Hexadecenal  (cytosol)
   Genes: g8335.t1 or g9073.t1
   Note: Included by getModelFromHomology

9. sphinganine kinase, EC 2.7.1.91
   ATP + Sphinganine => ADP + H+ + Sphinganine 1-phosphate  (cytosol)
   Genes: g7349.t1 or g10090.t1 or g8538.t1 or g2490.t1
   Note: Included by getModelFromHomology

10. sphinganine 1-phosphate aldolase, EC 4.1.2.27
   Sphinganine 1-phosphate => Ethanolamine phosphate + Hexadecanal  (cytosol)
   Genes: g8335.t1 or g9073.t1
   Note: Included by getModelFromHomology

11. Palmitoyl-CoA:sphingosine N-acyltransferase
   Palmitoyl-CoA (n-C16:0CoA) + Sphinganine => CoA + Dihydroceramide + H+  (cytosol)
   Genes: g3165.t1 or g11977.t1 or g14635.t1 or g5565.t1 or g213.t1 or g3507.t1 or g6764.t1
   Note: Included by getModelFromHomology

12. Dihydroceramide amidohydrolase
   Dihydroceramide + H2O => Hexadecanoate (n-C16:0) + Sphinganine  (cytosol)
   Genes: g15220.t1 or g15326.t1
   Note: Included by getModelFromHomology

13. sphinganine oxygen oxidoreductase (NADPH, 4-hydroxylating)
   Dihydroceramide + H+ + NADPH + O2 => H2O + NADP+ + Phytoceramide  (cytosol)
   Genes: g12004.t1
   Note: Included by getModelFromHomology

14. Phytoceramide amidohydrolase
   H2O + Phytoceramide => Hexadecanoate (n-C16:0) + Phytosphingosine  (cytosol)
   Genes: g15220.t1 or g15326.t1
   Note: Included by getModelFromHomology

Genes: g13219.t1, g15220.t1, g15326.t1, g12004.t1, g10330.t1, g13552.t1, g14693.t1, g14793.t1, g7548.t1, g8335.t1, g9073.t1, g7349.t1, g10090.t1, g8538.t1, g2490.t1, g3165.t1, g11977.t1, g14635.t1, g5565.t1, g213.t1, g3507.t1, g6764.t1

Subsystem: Sphingolipid metabolism